A KEGG organism pathway
Organism: Hymenobacter sp. DG25A (Prokaryotes > Bacteria > Bacteroidota > Hymenobacter)
The steps and any description are KEGG's general ones. This genome's genes are matched to them by orthology.

Reactions
  Glucosylceramide => N-Acylsphingosine. Glucosylceramide + H2O <=> D-Glucose + N-Acylsphingosine (R01498, EC 3.2.1.45). Catalysed by glucosylceramidase: AM218_09000, AM218_09005.
  Gangliotriaosylceramide-II3 sulfate => Lactosylceramide sulfate. Gangliotriaosylceramide-II3 sulfate + H2O <=> Lactosylceramide sulfate + N-Acetyl-D-galactosamine (R12963, EC 3.2.1.52). Catalysed by hexosaminidase: AM218_02665.
  Globoside => alpha-D-Galactosyl-(1->4)-beta-D-galactosyl-(1->4)-beta-D-glucosyl-(1<->1)-ceramide. alpha-D-Galactosyl-(1->4)-beta-D-galactosyl-(1->4)-beta-D-glucosyl-(1<->1)-ceramide + N-Acetyl-D-galactosamine <=> Globoside + H2O (R04184, EC 3.2.1.52). Catalysed by hexosaminidase: AM218_02665.
  N-Acetyl-D-galactosaminyl-(N-acetylneuraminyl)-D-galactosyl-D-glucosylceramide => GM3. N-Acetyl-D-galactosaminyl-(N-acetylneuraminyl)-D-galactosyl-D-glucosylceramide + H2O <=> GM3 + N-Acetyl-D-galactosamine (R04586, EC 3.2.1.52). Catalysed by hexosaminidase: AM218_02665.
  GA2 => Lactosylceramide. GA2 + H2O <=> Lactosylceramide + N-Acetyl-D-galactosamine (R03492, EC 3.2.1.52). Catalysed by hexosaminidase: AM218_02665.
  D-Glucosylsphingosine => Sphingosine. D-Glucosylsphingosine + H2O <=> D-Glucose + Sphingosine (R13178, EC 3.2.1.45). Catalysed by glucosylceramidase: AM218_09000, AM218_09005.

The pathway described above: Sphingolipid metabolism - Hymenobacter sp. DG25A
KEGG pathway hye00600
Class: Metabolism > Lipid metabolism
